KBase model GCF_000827005.1: Transport
Organism: Streptomyces albus
61 reactions and 72 genes.
The model file names no subsystems; reactions are grouped by the subsystem or pathway that their identifiers have in BiGG, VMH, KEGG or MetaCyc, so a group may be only a fragment of its pathway.

reaction | equation | compartment | EC | gene rule | PMID
rxn05614_c0: L-methionine R-oxide transport via ABC system | H2O [cytosol] + ATP [cytosol] + L-methionine R-oxide [extracellular space] -> ADP [cytosol] + Phosphate [cytosol] + H+ [cytosol] + L-methionine R-oxide [cytosol] | several | - | SLNWT_RS29410 and SLNWT_RS29405 | -
rxn10344_c0: Lead (Pb+2) ABC transporter | H2O [cytosol] + ATP [cytosol] + Pb [cytosol] -> ADP [cytosol] + Phosphate [cytosol] + H+ [cytosol] + Pb [extracellular space] | several | - | SLNWT_RS23170 and SLNWT_RS30845 and SLNWT_RS32100 and SLNWT_RS32235 | -
rxn05542_c0: oligopeptide-transporting ATPase | H2O [cytosol] + ATP [cytosol] + L-alanylglycine [extracellular space] -> ADP [cytosol] + Phosphate [cytosol] + H+ [cytosol] + L-alanylglycine [cytosol] | several | 3.6.3.23, 3.A.1.5.- | (SLNWT_RS05235 and SLNWT_RS10355 and SLNWT_RS17810 and SLNWT_RS08270) or (SLNWT_RS10230 and SLNWT_RS10375) or (SLNWT_RS10360 and SLNWT_RS10225) or (SLNWT_RS17355 and SLNWT_RS05215) or (SLNWT_RS15500 and SLNWT_RS08285 and SLNWT_RS10240 and SLNWT_RS29675) | -
rxn05545_c0: Dipeptide transport via ABC system (ala-thr) | H2O [cytosol] + ATP [cytosol] + ala-L-Thr-L [extracellular space] -> ADP [cytosol] + Phosphate [cytosol] + H+ [cytosol] + ala-L-Thr-L [cytosol] | several | 3.A.1.5.- | (SLNWT_RS05235 and SLNWT_RS10355 and SLNWT_RS17810 and SLNWT_RS08270) or (SLNWT_RS10230 and SLNWT_RS10375) or (SLNWT_RS10360 and SLNWT_RS10225) or (SLNWT_RS17355 and SLNWT_RS05215) or (SLNWT_RS15500 and SLNWT_RS08285 and SLNWT_RS10240 and SLNWT_RS29675) | -
rxn11268_c0: phosphate ABC transporter permease protein | PPi [cytosol] + H+ [cytosol] -> PPi [extracellular space] + H+ [extracellular space] | several | - | SLNWT_RS27775 and SLNWT_RS18695 | -
rxn05541_c0: Dipeptide transport via ABC system (ala-glu) | H2O [cytosol] + ATP [cytosol] + ala-L-glu-L [extracellular space] -> ADP [cytosol] + Phosphate [cytosol] + H+ [cytosol] + ala-L-glu-L [cytosol] | several | 3.A.1.5.- | (SLNWT_RS17810 and SLNWT_RS10355 and SLNWT_RS05235 and SLNWT_RS08270) or (SLNWT_RS10230 and SLNWT_RS10375) or (SLNWT_RS10360 and SLNWT_RS10225) or (SLNWT_RS17355 and SLNWT_RS05215) or (SLNWT_RS15500 and SLNWT_RS10240 and SLNWT_RS08285 and SLNWT_RS29675) | -
rxn05647_c0: salicin transport via PEP:Pyr PTS | Phosphoenolpyruvate [cytosol] + Salicin [extracellular space] <-> Pyruvate [cytosol] + Salicin-6P [cytosol] | several | - | SLNWT_RS30215 | -
rxn05539_c0: oligopeptide-transporting ATPase | H2O [cytosol] + ATP [cytosol] + Cys-Gly [extracellular space] -> ADP [cytosol] + Phosphate [cytosol] + H+ [cytosol] + Cys-Gly [cytosol] | several | 3.6.3.23, 3.A.1.5.- | (SLNWT_RS05235 and SLNWT_RS10355 and SLNWT_RS17810 and SLNWT_RS08270) or (SLNWT_RS10230 and SLNWT_RS10375) or (SLNWT_RS10360 and SLNWT_RS10225) or (SLNWT_RS17355 and SLNWT_RS05215) or (SLNWT_RS15500 and SLNWT_RS08285 and SLNWT_RS10240 and SLNWT_RS29675) | -
rxn05466_c0: Ammonia transport via diffusion | NH3 [extracellular space] <-> NH3 [cytosol] | several | - | SLNWT_RS07655 and SLNWT_RS24580 | -
rxn05585_c0: hexanesulfonate transport via ABC system | H2O [cytosol] + ATP [cytosol] + hexanesulfonate [extracellular space] -> ADP [cytosol] + Phosphate [cytosol] + H+ [cytosol] + hexanesulfonate [cytosol] | several | - | SLNWT_RS30820 and SLNWT_RS15345 and SLNWT_RS30830 and SLNWT_RS04465 and SLNWT_RS04460 and SLNWT_RS30825 | -
rxn05535_c0: oligopeptide-transporting ATPase | H2O [cytosol] + ATP [cytosol] + Gly-Met [extracellular space] -> ADP [cytosol] + Phosphate [cytosol] + H+ [cytosol] + Gly-Met [cytosol] | several | 3.6.3.23, 3.A.1.5.- | (SLNWT_RS05235 and SLNWT_RS10355 and SLNWT_RS17810 and SLNWT_RS08270) or (SLNWT_RS10230 and SLNWT_RS10375) or (SLNWT_RS10360 and SLNWT_RS10225) or (SLNWT_RS17355 and SLNWT_RS05215) or (SLNWT_RS15500 and SLNWT_RS10240 and SLNWT_RS08285 and SLNWT_RS29675) | -
rxn05564_c0: Proline-specific permease | H+ [extracellular space] + GABA [extracellular space] <-> H+ [cytosol] + GABA [cytosol] | several | - | SLNWT_RS33320 | -
rxn10113_c0: cytochrome oxidase bo3 (ubiquinol-8: 2.5 protons) | 0.5 O2 [cytosol] + 2.5 H+ [cytosol] + Ubiquinol-8 [cytosol] -> H2O [cytosol] + 2.5 H+ [extracellular space] + Ubiquinone-8 [cytosol] | several | - | (SLNWT_RS17210 and SLNWT_RS17205) or (SLNWT_RS22040 and SLNWT_RS19265) or (SLNWT_RS26405 and SLNWT_RS26410) or (SLNWT_RS23115 and SLNWT_RS17215) | -
rxn05533_c0: oligopeptide-transporting ATPase | H2O [cytosol] + ATP [cytosol] + ala-L-asp-L [extracellular space] -> ADP [cytosol] + Phosphate [cytosol] + H+ [cytosol] + ala-L-asp-L [cytosol] | several | 3.6.3.23, 3.A.1.5.- | (SLNWT_RS05235 and SLNWT_RS10355 and SLNWT_RS17810 and SLNWT_RS08270) or (SLNWT_RS10230 and SLNWT_RS10375) or (SLNWT_RS10360 and SLNWT_RS10225) or (SLNWT_RS17355 and SLNWT_RS05215) or (SLNWT_RS15500 and SLNWT_RS08285 and SLNWT_RS10240 and SLNWT_RS29675) | -
rxn12850_c0: Gly-Phe ABC transporters | H2O [cytosol] + ATP [cytosol] + Gly-Phe [extracellular space] -> ADP [cytosol] + Phosphate [cytosol] + H+ [cytosol] + Gly-Phe [cytosol] | several | 3.A.1.5.- | (SLNWT_RS05235 and SLNWT_RS10355 and SLNWT_RS17810 and SLNWT_RS08270) or (SLNWT_RS10230 and SLNWT_RS10375) or (SLNWT_RS10360 and SLNWT_RS10225) or (SLNWT_RS17355 and SLNWT_RS05215) or (SLNWT_RS15500 and SLNWT_RS10240 and SLNWT_RS08285 and SLNWT_RS29675) | -
rxn05193_c0: Butyro-betaine ABC transport | H2O [cytosol] + ATP [cytosol] + Butyro-betaine [extracellular space] -> ADP [cytosol] + Phosphate [cytosol] + H+ [cytosol] + Butyro-betaine [cytosol] | several | - | SLNWT_RS14215 and SLNWT_RS14210 | -
rxn12848_c0: Gly-Cys ABC transporters | H2O [cytosol] + ATP [cytosol] + Gly-Cys [extracellular space] -> ADP [cytosol] + Phosphate [cytosol] + H+ [cytosol] + Gly-Cys [cytosol] | several | 3.A.1.5.- | (SLNWT_RS05235 and SLNWT_RS10355 and SLNWT_RS17810 and SLNWT_RS08270) or (SLNWT_RS10230 and SLNWT_RS10375) or (SLNWT_RS10360 and SLNWT_RS10225) or (SLNWT_RS17355 and SLNWT_RS05215) or (SLNWT_RS15500 and SLNWT_RS08285 and SLNWT_RS10240 and SLNWT_RS29675) | -
rxn05547_c0: oligopeptide-transporting ATPase | H2O [cytosol] + ATP [cytosol] + Gly-Gln [extracellular space] -> ADP [cytosol] + Phosphate [cytosol] + H+ [cytosol] + Gly-Gln [cytosol] | several | 3.6.3.23, 3.A.1.5.- | (SLNWT_RS17810 and SLNWT_RS10355 and SLNWT_RS05235 and SLNWT_RS08270) or (SLNWT_RS10230 and SLNWT_RS10375) or (SLNWT_RS10360 and SLNWT_RS10225) or (SLNWT_RS17355 and SLNWT_RS05215) or (SLNWT_RS15500 and SLNWT_RS08285 and SLNWT_RS10240 and SLNWT_RS29675) | -
rxn05682_c0: allantoin transport in via proton symport | H+ [extracellular space] + Allantoin [extracellular space] <-> H+ [cytosol] + Allantoin [cytosol] | several | - | SLNWT_RS28675 | -
rxn05527_c0: cytosine transport in via proton symport | H+ [extracellular space] + Cytosine [extracellular space] <-> H+ [cytosol] + Cytosine [cytosol] | several | - | SLNWT_RS28675 | -
rxn09657_c0: Thiamine transporter | H+ [extracellular space] + Thiamin [extracellular space] <-> H+ [cytosol] + Thiamin [cytosol] | several | - | SLNWT_RS28675 | -
rxn05549_c0: monosaccharide-transporting ATPase | H2O [cytosol] + ATP [cytosol] + Thyminose [extracellular space] -> ADP [cytosol] + Phosphate [cytosol] + H+ [cytosol] + Thyminose [cytosol] | several | 3.6.3.17 | SLNWT_RS04825 and SLNWT_RS04830 and SLNWT_RS04840 and SLNWT_RS02925 | -
rxn05506_c0: Arsenate transporter | Arsenate [cytosol] -> Arsenate [extracellular space] | several | - | SLNWT_RS08125 | -
rxn05312_c0: Inorganic phosphate transporter | Phosphate [cytosol] + H+ [cytosol] -> Phosphate [extracellular space] + H+ [extracellular space] | several | 2.A.20.-.- | SLNWT_RS27775 and SLNWT_RS18695 | -
rxn05315_c0: ZN2t4 | Zn2+ [cytosol] + H+ [extracellular space] + K+ [extracellular space] <-> Zn2+ [extracellular space] + H+ [cytosol] + K+ [cytosol] | several | - | SLNWT_RS32240 and SLNWT_RS31430 | -
rxn12851_c0: Gly-Try ABC transporters | H2O [cytosol] + ATP [cytosol] + Gly-Tyr [extracellular space] -> ADP [cytosol] + Phosphate [cytosol] + H+ [cytosol] + Gly-Tyr [cytosol] | several | 3.A.1.5.- | (SLNWT_RS05235 and SLNWT_RS10355 and SLNWT_RS17810 and SLNWT_RS08270) or (SLNWT_RS10230 and SLNWT_RS10375) or (SLNWT_RS10360 and SLNWT_RS10225) or (SLNWT_RS17355 and SLNWT_RS05215) or (SLNWT_RS15500 and SLNWT_RS08285 and SLNWT_RS10240 and SLNWT_RS29675) | -
rxn05209_c0: Proton sodium antiport | H+ [cytosol] + Na+ [extracellular space] <-> H+ [extracellular space] + Na+ [cytosol] | several | - | SLNWT_RS13975 or (SLNWT_RS04415 and SLNWT_RS09545 and SLNWT_RS26820) or (SLNWT_RS04415 and SLNWT_RS09545 and SLNWT_RS26820) | -
rxn10474_c0: cobalt transport in/out via permease (no H+) | Co2+ [cytosol] <-> Co2+ [extracellular space] | several | - | SLNWT_RS10050 and SLNWT_RS28750 and SLNWT_RS27310 | -
rxn05504_c0: arsenobetaine transport in via ABC system | H2O [cytosol] + ATP [cytosol] + ARSENOBETAINE [extracellular space] -> ADP [cytosol] + Phosphate [cytosol] + H+ [cytosol] + ARSENOBETAINE [cytosol] | several | - | SLNWT_RS14215 and SLNWT_RS14210 | -
rxn05613_c0: L-methionine S-oxide transport via ABC system | H2O [cytosol] + ATP [cytosol] + L-Methionine S-oxide [extracellular space] -> ADP [cytosol] + Phosphate [cytosol] + H+ [cytosol] + L-Methionine S-oxide [cytosol] | several | - | SLNWT_RS29405 and SLNWT_RS29410 | -
rxn05544_c0: oligopeptide-transporting ATPase | H2O [cytosol] + ATP [cytosol] + Ala-Leu [extracellular space] -> ADP [cytosol] + Phosphate [cytosol] + H+ [cytosol] + Ala-Leu [cytosol] | several | 3.6.3.23, 3.A.1.5.- | (SLNWT_RS05235 and SLNWT_RS10355 and SLNWT_RS17810 and SLNWT_RS08270) or (SLNWT_RS10230 and SLNWT_RS10375) or (SLNWT_RS10360 and SLNWT_RS10225) or (SLNWT_RS17355 and SLNWT_RS05215) or (SLNWT_RS15500 and SLNWT_RS08285 and SLNWT_RS10240 and SLNWT_RS29675) | -
rxn05517_c0: cadminum transport out via antiport | H+ [extracellular space] + K+ [extracellular space] + Cd2+ [cytosol] <-> H+ [cytosol] + K+ [cytosol] + Cd2+ [extracellular space] | several | - | SLNWT_RS32240 and SLNWT_RS31430 | -
rxn05599_c0: cysteate transport via ABC system | H2O [cytosol] + ATP [cytosol] + L-Cysteate [extracellular space] -> ADP [cytosol] + Phosphate [cytosol] + H+ [cytosol] + L-Cysteate [cytosol] | several | - | SLNWT_RS30820 and SLNWT_RS15345 and SLNWT_RS30830 and SLNWT_RS04465 and SLNWT_RS04460 and SLNWT_RS30825 | -
rxn05537_c0: oligopeptide-transporting ATPase | H2O [cytosol] + ATP [cytosol] + gly-asp-L [extracellular space] -> ADP [cytosol] + Phosphate [cytosol] + H+ [cytosol] + gly-asp-L [cytosol] | several | 3.6.3.23 | (SLNWT_RS05235 and SLNWT_RS10355 and SLNWT_RS17810 and SLNWT_RS08270) or (SLNWT_RS10230 and SLNWT_RS10375) or (SLNWT_RS10360 and SLNWT_RS10225) or (SLNWT_RS17355 and SLNWT_RS05215) or (SLNWT_RS15500 and SLNWT_RS08285 and SLNWT_RS10240 and SLNWT_RS29675) | -
rxn05627_c0: nitrate transport in via proton symport | H+ [extracellular space] + Nitrate [extracellular space] <-> H+ [cytosol] + Nitrate [cytosol] | several | - | SLNWT_RS04010 and SLNWT_RS00715 and SLNWT_RS11660 | -
rxn05620_c0: MOPS transport via ABC system | H2O [cytosol] + ATP [cytosol] + MOPS [extracellular space] -> ADP [cytosol] + Phosphate [cytosol] + H+ [cytosol] + MOPS [cytosol] | several | - | SLNWT_RS30820 and SLNWT_RS15345 and SLNWT_RS30830 and SLNWT_RS04465 and SLNWT_RS04460 and SLNWT_RS30825 | -
rxn05201_c0: Hypoxanthine ion-coupled transport | H+ [extracellular space] + HYXN [extracellular space] <-> H+ [cytosol] + HYXN [cytosol] | several | - | SLNWT_RS27650 and SLNWT_RS19650 | -
rxn05538_c0: Dipeptide transport via ABC system (gly-pro-L) | H2O [cytosol] + ATP [cytosol] + gly-pro-L [extracellular space] -> ADP [cytosol] + Phosphate [cytosol] + H+ [cytosol] + gly-pro-L [cytosol] | several | 3.A.1.5.- | (SLNWT_RS05235 and SLNWT_RS10355 and SLNWT_RS17810 and SLNWT_RS08270) or (SLNWT_RS10230 and SLNWT_RS10375) or (SLNWT_RS10360 and SLNWT_RS10225) or (SLNWT_RS17355 and SLNWT_RS05215) or (SLNWT_RS15500 and SLNWT_RS10240 and SLNWT_RS08285 and SLNWT_RS29675) | -
rxn10043_c0: cytochrome-c oxidase (H+/e- = 2) | 0.5 O2 [cytosol] + 6 H+ [cytosol] + 2 Cytochrome c2+ [cytosol] <-> H2O [cytosol] + 4 H+ [extracellular space] + 2 Cytochrome c3+ [cytosol] | several | 1.9.3.1 | SLNWT_RS26375 and SLNWT_RS26395 and SLNWT_RS28255 and SLNWT_RS26370 | -
rxn05644_c0: D-ribose transport out via ABC system | H2O [cytosol] + ATP [cytosol] + D-Ribose [cytosol] -> ADP [cytosol] + Phosphate [cytosol] + H+ [cytosol] + D-Ribose [extracellular space] | several | 3.A.1.2.- | SLNWT_RS04825 and SLNWT_RS04830 and SLNWT_RS04840 and SLNWT_RS02925 | -
rxn12849_c0: Gly-Leu ABC transporters | H2O [cytosol] + ATP [cytosol] + Gly-Leu [extracellular space] -> ADP [cytosol] + Phosphate [cytosol] + H+ [cytosol] + Gly-Leu [cytosol] | several | 3.A.1.5.- | (SLNWT_RS05235 and SLNWT_RS10355 and SLNWT_RS17810 and SLNWT_RS08270) or (SLNWT_RS10230 and SLNWT_RS10375) or (SLNWT_RS10360 and SLNWT_RS10225) or (SLNWT_RS17355 and SLNWT_RS05215) or (SLNWT_RS15500 and SLNWT_RS10240 and SLNWT_RS08285 and SLNWT_RS29675) | -
rxn05223_c0: Biotin ABC transporter | H2O [cytosol] + ATP [cytosol] + BIOT [extracellular space] -> ADP [cytosol] + Phosphate [cytosol] + H+ [cytosol] + BIOT [cytosol] | several | - | SLNWT_RS24145 | -
rxn05468_c0: O2 transport via diffusion | O2 [extracellular space] <-> O2 [cytosol] | several | - | - | -
rxn09692_c0: choline transport via proton symport | H+ [extracellular space] + Choline [extracellular space] <-> H+ [cytosol] + Choline [cytosol] | several | - | SLNWT_RS01805 | -
rxn05534_c0: Dipeptide transport via ABC system (gly-glu) | H2O [cytosol] + ATP [cytosol] + gly-glu-L [extracellular space] -> ADP [cytosol] + Phosphate [cytosol] + H+ [cytosol] + gly-glu-L [cytosol] | several | - | (SLNWT_RS17810 and SLNWT_RS10355 and SLNWT_RS05235 and SLNWT_RS08270) or (SLNWT_RS10230 and SLNWT_RS10375) or (SLNWT_RS10360 and SLNWT_RS10225) or (SLNWT_RS17355 and SLNWT_RS05215) or (SLNWT_RS15500 and SLNWT_RS10240 and SLNWT_RS08285 and SLNWT_RS29675) | -
rxn05540_c0: oligopeptide-transporting ATPase | H2O [cytosol] + ATP [cytosol] + Ala-Gln [extracellular space] -> ADP [cytosol] + Phosphate [cytosol] + H+ [cytosol] + Ala-Gln [cytosol] | several | 3.6.3.23, 3.A.1.5.- | (SLNWT_RS17810 and SLNWT_RS10355 and SLNWT_RS05235 and SLNWT_RS08270) or (SLNWT_RS10230 and SLNWT_RS10375) or (SLNWT_RS10360 and SLNWT_RS10225) or (SLNWT_RS17355 and SLNWT_RS05215) or (SLNWT_RS15500 and SLNWT_RS10240 and SLNWT_RS08285 and SLNWT_RS29675) | -
rxn05197_c0: Uracil permease | H+ [extracellular space] + Uracil [extracellular space] <-> H+ [cytosol] + Uracil [cytosol] | several | 2.A.40.-.- | SLNWT_RS28675 | -
rxn05536_c0: Dipeptide transport via ABC system (met-ala) | H2O [cytosol] + ATP [cytosol] + met-L-ala-L [extracellular space] -> ADP [cytosol] + Phosphate [cytosol] + H+ [cytosol] + met-L-ala-L [cytosol] | several | 3.A.1.5.- | (SLNWT_RS05235 and SLNWT_RS10355 and SLNWT_RS17810 and SLNWT_RS08270) or (SLNWT_RS10230 and SLNWT_RS10375) or (SLNWT_RS10360 and SLNWT_RS10225) or (SLNWT_RS17355 and SLNWT_RS05215) or (SLNWT_RS15500 and SLNWT_RS08285 and SLNWT_RS10240 and SLNWT_RS29675) | -
rxn05546_c0: Dipeptide transport via ABC system (gly-asn) | H2O [cytosol] + ATP [cytosol] + gly-asn-L [extracellular space] -> ADP [cytosol] + Phosphate [cytosol] + H+ [cytosol] + gly-asn-L [cytosol] | several | 3.A.1.5.- | (SLNWT_RS17810 and SLNWT_RS10355 and SLNWT_RS05235 and SLNWT_RS08270) or (SLNWT_RS10230 and SLNWT_RS10375) or (SLNWT_RS10360 and SLNWT_RS10225) or (SLNWT_RS17355 and SLNWT_RS05215) or (SLNWT_RS15500 and SLNWT_RS10240 and SLNWT_RS08285 and SLNWT_RS29675) | -
rxn05543_c0: oligopeptide-transporting ATPase | H2O [cytosol] + ATP [cytosol] + Ala-His [extracellular space] -> ADP [cytosol] + Phosphate [cytosol] + H+ [cytosol] + Ala-His [cytosol] | several | 3.6.3.23, 3.A.1.5.- | (SLNWT_RS17810 and SLNWT_RS10355 and SLNWT_RS05235 and SLNWT_RS08270) or (SLNWT_RS10230 and SLNWT_RS10375) or (SLNWT_RS10360 and SLNWT_RS10225) or (SLNWT_RS17355 and SLNWT_RS05215) or (SLNWT_RS15500 and SLNWT_RS08285 and SLNWT_RS10240 and SLNWT_RS29675) | -
rxn05593_c0: Myo-inositol transporter 1 | H+ [extracellular space] + L-Inositol [extracellular space] <-> H+ [cytosol] + L-Inositol [cytosol] | several | - | SLNWT_RS01285 | -
rxn05467_c0: CO2 transporter via diffusion | CO2 [extracellular space] <-> CO2 [cytosol] | several | - | - | -
rxn12376_c0: transport of 4-hydroxybenzyl alcohol [extraorganism-cytosol](passive) | 4-Hydroxy-benzylalcohol [cytosol] -> 4-Hydroxy-benzylalcohol [extracellular space] | several | - | - | -
rxn10473_c0: chlorideion transport out via diffusion | Cl- [extracellular space] -> Cl- [cytosol] | several | - | - | -
rxn05651_c0: sulfate transport in via proton symport | Sulfate [extracellular space] + H+ [extracellular space] -> Sulfate [cytosol] + H+ [cytosol] | several | 2.A.53.-.- | - | -
rxn10481_c0: Copper transport via ABC system | H2O [cytosol] + ATP [cytosol] + Cu2+ [extracellular space] -> ADP [cytosol] + Phosphate [cytosol] + Cu2+ [cytosol] + H+ [cytosol] | several | - | SLNWT_RS23170 and SLNWT_RS30845 and SLNWT_RS32100 and SLNWT_RS32235 | -
rxn05528_c0: Copper-transporting ATPase | H2O [cytosol] + ATP [cytosol] + Cu2+ [cytosol] -> ADP [cytosol] + Phosphate [cytosol] + Cu2+ [extracellular space] + H+ [cytosol] | several | 3.6.3.-, 3.6.3.4, 3.A.3.-.- | SLNWT_RS23170 and SLNWT_RS30845 and SLNWT_RS32100 and SLNWT_RS32235 | -
rxn10571_c0: Mg2+-importing ATPase | H2O [cytosol] + ATP [cytosol] + Mg [extracellular space] -> ADP [cytosol] + Phosphate [cytosol] + H+ [cytosol] + Mg [cytosol] | several | 3.6.3.2, 7.2.2.m | - | -
rxn05616_c0: magnesium transport in/out via permease (no H+) | Mg [cytosol] <-> Mg [extracellular space] | several | 1.A.35.-.- | SLNWT_RS27310 and SLNWT_RS28750 and SLNWT_RS10050 | -
rxn10945_c0: EX_pro_L_e | L-Proline [cytosol] <-> L-Proline [extracellular space] | several | - | SLNWT_RS15270 and SLNWT_RS11385 and SLNWT_RS11265 | -
rxn05638_c0: L-proline transport in via proton symport | H+ [extracellular space] + L-Proline [extracellular space] <-> H+ [cytosol] + L-Proline [cytosol] | several | - | SLNWT_RS15270 and SLNWT_RS11385 and SLNWT_RS11265 | -

Genes: SLNWT_RS29410, SLNWT_RS29405, SLNWT_RS23170, SLNWT_RS30845, SLNWT_RS32100, SLNWT_RS32235, SLNWT_RS05235, SLNWT_RS10355, SLNWT_RS17810, SLNWT_RS08270, SLNWT_RS10230, SLNWT_RS10375, SLNWT_RS10360, SLNWT_RS10225, SLNWT_RS17355, SLNWT_RS05215, SLNWT_RS15500, SLNWT_RS08285, SLNWT_RS10240, SLNWT_RS29675, SLNWT_RS27775, SLNWT_RS18695, SLNWT_RS30215, SLNWT_RS07655, SLNWT_RS24580, SLNWT_RS30820, SLNWT_RS15345, SLNWT_RS30830, SLNWT_RS04465, SLNWT_RS04460, SLNWT_RS30825, SLNWT_RS33320, SLNWT_RS17210, SLNWT_RS17205, SLNWT_RS22040, SLNWT_RS19265, SLNWT_RS26405, SLNWT_RS26410, SLNWT_RS23115, SLNWT_RS17215, SLNWT_RS14215, SLNWT_RS14210, SLNWT_RS28675, SLNWT_RS04825, SLNWT_RS04830, SLNWT_RS04840, SLNWT_RS02925, SLNWT_RS08125, SLNWT_RS32240, SLNWT_RS31430, SLNWT_RS15270, SLNWT_RS11385, SLNWT_RS11265, SLNWT_RS13975, SLNWT_RS04415, SLNWT_RS09545, SLNWT_RS26820, SLNWT_RS10050, SLNWT_RS28750, SLNWT_RS27310, SLNWT_RS04010, SLNWT_RS00715, SLNWT_RS11660, SLNWT_RS27650, SLNWT_RS19650, SLNWT_RS26375, SLNWT_RS26395, SLNWT_RS28255, SLNWT_RS26370, SLNWT_RS24145, SLNWT_RS01805, SLNWT_RS01285